Transport, periplasmatic in Escherichia coli DEC8A (part 4 of 6)
Subsystem of AGORA2 Escherichia coli DEC8A, a genome-scale metabolic model of Escherichia coli DEC8A, version 2.01. It holds 1146 reactions.

- Glycerol 3-phosphate [extracellular space] ⇌ Glycerol 3-phosphate [periplasm]. Glycerol 3-phosphate diffusion extracellular to periplasm, no gene assigned.
- ATP [cytosol] + Glycerol 3-phosphate [periplasm] + Water [cytosol] → ADP [cytosol] + Glycerol 3-phosphate [cytosol] + proton [cytosol] + hydrogenphosphate [cytosol]. sn-Glycerol 3-phosphate transport via ABC system, periplasmatic (EC 3.6.3.20), no gene assigned.
- Glycerol 3-phosphate [periplasm] + proton [periplasm] → Glycerol 3-phosphate [cytosol] + proton [cytosol]. glycerol-3-phosphate transport in via proton symport irreversible, periplasmatic, no gene assigned.
- glycolate [extracellular space] ⇌ glycolate [periplasm]. glycolate diffusion extracellular to periplasm, no gene assigned.
- glycolate [periplasm] + proton [periplasm] ⇌ glycolate [cytosol] + proton [cytosol]. glycolate transport via proton symport, reversible, periplasmatic, no gene assigned.
- Gly-Cys [extracellular space] ⇌ Gly-Cys [periplasm]. Gly-Cys diffusion extracellular to periplasm, no gene assigned.
- ATP [cytosol] + Gly-Cys [periplasm] + Water [cytosol] → ADP [cytosol] + Gly-Cys [cytosol] + proton [cytosol] + hydrogenphosphate [cytosol]. Gly-Cys ABC transporter, periplasmatic, no gene assigned.
- Glycerol [extracellular space] ⇌ Glycerol [periplasm]. Glycerol diffusion extracellular to periplasm, no gene assigned.
- Glycerol [cytosol] ⇌ Glycerol [periplasm]. Glycerol Transport via Channel, periplasmatic, no gene assigned.
- Glycyl-L-glutamine [extracellular space] ⇌ Glycyl-L-glutamine [periplasm]. Glycyl-L-glutamine diffusion extracellular to periplasm, no gene assigned.
- ATP [cytosol] + Glycyl-L-glutamine [periplasm] + Water [cytosol] → ADP [cytosol] + Glycyl-L-glutamine [cytosol] + proton [cytosol] + hydrogenphosphate [cytosol]. Glycyl-L-glutamine transport via ABC system, periplasmatic, no gene assigned.
- Glycyl-L-glutamate [extracellular space] ⇌ Glycyl-L-glutamate [periplasm]. Glycyl-L-glutamate diffusion extracellular to periplasm, no gene assigned.
- ATP [cytosol] + Glycyl-L-glutamate [periplasm] + Water [cytosol] → ADP [cytosol] + Glycyl-L-glutamate [cytosol] + proton [cytosol] + hydrogenphosphate [cytosol]. Glycyl-L-glutamate transport via ABC system, periplasmatic, no gene assigned.
- Glycylleucine [extracellular space] ⇌ Glycylleucine [periplasm]. Glycylleucine diffusion extracellular to periplasm, no gene assigned.
- Glycylleucine [periplasm] + proton [periplasm] → Glycylleucine [cytosol] + proton [cytosol]. Transport of Glycylleucine by the Apical Pept1 Amino Acid Transporters, periplasmatic, no gene assigned.
- Glycyl-L-methionine [extracellular space] ⇌ Glycyl-L-methionine [periplasm]. Glycyl-L-methionine diffusion extracellular to periplasm, no gene assigned.
- ATP [cytosol] + Glycyl-L-methionine [periplasm] + Water [cytosol] → ADP [cytosol] + Glycyl-L-methionine [cytosol] + proton [cytosol] + hydrogenphosphate [cytosol]. Glycyl-L-methionine transport via ABC system, periplasmatic, no gene assigned.
- Glycylphenylalanine [extracellular space] ⇌ Glycylphenylalanine [periplasm]. Glycylphenylalanine diffusion extracellular to periplasm, no gene assigned.
- ATP [cytosol] + Glycylphenylalanine [periplasm] + Water [cytosol] → ADP [cytosol] + Glycylphenylalanine [cytosol] + proton [cytosol] + hydrogenphosphate [cytosol]. Glycyl-L-phenylalanine transport via ABC system, periplasmatic, no gene assigned.
- Glycylproline [extracellular space] ⇌ Glycylproline [periplasm]. Glycylproline diffusion extracellular to periplasm, no gene assigned.
- ATP [cytosol] + Glycylproline [periplasm] + Water [cytosol] → ADP [cytosol] + Glycylproline [cytosol] + proton [cytosol] + hydrogenphosphate [cytosol]. Glycyl-L-proline transport via ABC system, periplasmatic, no gene assigned.
- Glycyl-L-tyrosine [extracellular space] ⇌ Glycyl-L-tyrosine [periplasm]. Glycyl-L-tyrosine diffusion extracellular to periplasm, no gene assigned.
- ATP [cytosol] + Glycyl-L-tyrosine [periplasm] + Water [cytosol] → ADP [cytosol] + Glycyl-L-tyrosine [cytosol] + proton [cytosol] + hydrogenphosphate [cytosol]. Glycyl-L-tyrosine transport via ABC system, periplasmatic, no gene assigned.
- Glycine [extracellular space] ⇌ Glycine [periplasm]. Glycine diffusion extracellular to periplasm, no gene assigned.
- Glycine [periplasm] + proton [periplasm] ⇌ Glycine [cytosol] + proton [cytosol]. Glycine Reversible Transport via Proton Symport, periplasmatic, no gene assigned.
- Gemfibrozil 1-O-Beta-Glucuronide [extracellular space] ⇌ Gemfibrozil 1-O-Beta-Glucuronide [periplasm]. Gemfibrozil 1-O-Beta-Glucuronide diffusion extracellular to periplasm, no gene assigned.
- Gemfibrozil 1-O-Beta-Glucuronide [periplasm] + proton [periplasm] → Gemfibrozil 1-O-Beta-Glucuronide [cytosol] + proton [cytosol]. Glucuronate transport in via proton symport Gemfibrozil 1-O-Beta-Glucuronide, periplasmatic, no gene assigned.
- M3 Glucuronide [extracellular space] ⇌ M3 Glucuronide [periplasm]. M3 Glucuronide diffusion extracellular to periplasm, no gene assigned.
- M3 Glucuronide [periplasm] + proton [periplasm] → M3 Glucuronide [cytosol] + proton [cytosol]. Glucuronate transport in via proton symport M3 Glucuronide, periplasmatic, no gene assigned.
- Gemfibrozil M3 (Benzoic Acid Metabolite) [cytosol] → Gemfibrozil M3 (Benzoic Acid Metabolite) [periplasm]. beta-glucuronidase reaction product export Gemfibrozil M3 (Benzoic Acid Metabolite), periplasmatic, no gene assigned.
- Gemfibrozil M3 (Benzoic Acid Metabolite) [extracellular space] ⇌ Gemfibrozil M3 (Benzoic Acid Metabolite) [periplasm]. Gemfibrozil M3 (Benzoic Acid Metabolite) diffusion extracellular to periplasm, no gene assigned.
- M2 Glucuronide [extracellular space] ⇌ M2 Glucuronide [periplasm]. M2 Glucuronide diffusion extracellular to periplasm, no gene assigned.
- M2 Glucuronide [periplasm] + proton [periplasm] → M2 Glucuronide [cytosol] + proton [cytosol]. Glucuronate transport in via proton symport M2 Glucuronide, periplasmatic, no gene assigned.
- Gemfibrozil M2 (Benzyl Alcohol Metabolite) [cytosol] → Gemfibrozil M2 (Benzyl Alcohol Metabolite) [periplasm]. beta-glucuronidase reaction product export Gemfibrozil M2 (Benzyl Alcohol Metabolite), periplasmatic, no gene assigned.
- Gemfibrozil M2 (Benzyl Alcohol Metabolite) [extracellular space] ⇌ Gemfibrozil M2 (Benzyl Alcohol Metabolite) [periplasm]. Gemfibrozil M2 (Benzyl Alcohol Metabolite) diffusion extracellular to periplasm, no gene assigned.
- M1 Glucuronide [extracellular space] ⇌ M1 Glucuronide [periplasm]. M1 Glucuronide diffusion extracellular to periplasm, no gene assigned.
- M1 Glucuronide [periplasm] + proton [periplasm] → M1 Glucuronide [cytosol] + proton [cytosol]. Glucuronate transport in via proton symport M1 Glucuronide, periplasmatic, no gene assigned.
- Gemfibrozil M1 (4-Ring Hydroxylated Metabolite) [cytosol] → Gemfibrozil M1 (4-Ring Hydroxylated Metabolite) [periplasm]. beta-glucuronidase reaction product export Gemfibrozil M1 (4-Ring Hydroxylated Metabolite), periplasmatic, no gene assigned.
- Gemfibrozil M1 (4-Ring Hydroxylated Metabolite) [extracellular space] ⇌ Gemfibrozil M1 (4-Ring Hydroxylated Metabolite) [periplasm]. Gemfibrozil M1 (4-Ring Hydroxylated Metabolite) diffusion extracellular to periplasm, no gene assigned.
- Gemfibrozil [cytosol] → Gemfibrozil [periplasm]. beta-glucuronidase reaction product export Gemfibrozil, periplasmatic, no gene assigned.
- Gemfibrozil [extracellular space] ⇌ Gemfibrozil [periplasm]. Gemfibrozil diffusion extracellular to periplasm, no gene assigned.
- Guanosine [extracellular space] ⇌ Guanosine [periplasm]. Guanosine diffusion extracellular to periplasm, no gene assigned.
- Guanosine [periplasm] + proton [periplasm] ⇌ Guanosine [cytosol] + proton [cytosol]. Guanosine Transport in via Proton Symport Reversible, periplasmatic, no gene assigned.
- glucuronide-thiomethyl-acetaminophen conjugate [extracellular space] ⇌ glucuronide-thiomethyl-acetaminophen conjugate [periplasm]. glucuronide-thiomethyl-acetaminophen conjugate diffusion extracellular to periplasm, no gene assigned.
- glucuronide-thiomethyl-acetaminophen conjugate [periplasm] + proton [periplasm] → glucuronide-thiomethyl-acetaminophen conjugate [cytosol] + proton [cytosol]. Glucuronate transport in via proton symport glucuronide-thiomethyl-acetaminophen conjugate, periplasmatic, no gene assigned.
- Water [extracellular space] ⇌ Water [periplasm]. Water diffusion extracellular to periplasm, no gene assigned.
- Water [periplasm] ⇌ Water [cytosol]. H2O Transport via Diffusion, periplasmatic, no gene assigned.
- Hydrogen [cytosol] ⇌ Hydrogen [periplasm]. hydrogen transport, periplasmatic, no gene assigned.
- Hydrogen [extracellular space] ⇌ Hydrogen [periplasm]. Hydrogen diffusion extracellular to periplasm, no gene assigned.
- Hexadecanoate (n-C16:0) [extracellular space] ⇌ Hexadecanoate (n-C16:0) [periplasm]. Hexadecanoate (n-C16:0) diffusion extracellular to periplasm, no gene assigned.
- proton [periplasm] + Hexadecanoate (n-C16:0) [periplasm] → proton [cytosol] + Hexadecanoate (n-C16:0) [cytosol]. Hexadecanoate transport via proton symport, periplasmatic, no gene assigned.
- hexanesulfonate [extracellular space] ⇌ hexanesulfonate [periplasm]. hexanesulfonate diffusion extracellular to periplasm, no gene assigned.
- ATP [cytosol] + Water [cytosol] + hexanesulfonate [periplasm] → ADP [cytosol] + proton [cytosol] + hexanesulfonate [cytosol] + hydrogenphosphate [cytosol]. hexanesulfonate transport via ABC system, periplasmatic, no gene assigned.
- ATP [cytosol] + Water [cytosol] + Hg2+ [cytosol] → ADP [cytosol] + proton [cytosol] + Hg2+ [periplasm] + hydrogenphosphate [cytosol]. Mercury (Hg+2) ABC transporter, periplasmatic, no gene assigned.
- Hg2+ [extracellular space] ⇌ Hg2+ [periplasm]. Hg2+ diffusion extracellular to periplasm, no gene assigned.
- L-histidine [extracellular space] ⇌ L-histidine [periplasm]. L-histidine diffusion extracellular to periplasm, no gene assigned.
- L-histidine [cytosol] ⇌ L-histidine [periplasm]. Transport of L-Histidine by Y+ Transporter, periplasmatic, no gene assigned.
- ATP [cytosol] + Water [cytosol] + L-histidine [periplasm] → ADP [cytosol] + proton [cytosol] + L-histidine [cytosol] + hydrogenphosphate [cytosol]. L-histidine transport via ABC system, periplasmatic (EC 3.6.3.21), no gene assigned.
- proton [periplasm] + L-histidine [periplasm] → proton [cytosol] + L-histidine [cytosol]. L histidine transport in via proton symport, periplasmatic, no gene assigned.
- Hesperetin 3,7-Diglucuronide [extracellular space] ⇌ Hesperetin 3,7-Diglucuronide [periplasm]. Hesperetin 3,7-Diglucuronide diffusion extracellular to periplasm, no gene assigned.
- proton [periplasm] + Hesperetin 3,7-Diglucuronide [periplasm] → proton [cytosol] + Hesperetin 3,7-Diglucuronide [cytosol]. Glucuronate transport in via proton symport Hesperetin 3 7-Diglucuronide, periplasmatic, no gene assigned.
- Hesperetin 3-O-Glucuronide 7-Sulfate [extracellular space] ⇌ Hesperetin 3-O-Glucuronide 7-Sulfate [periplasm]. Hesperetin 3-O-Glucuronide 7-Sulfate diffusion extracellular to periplasm, no gene assigned.
- proton [periplasm] + Hesperetin 3-O-Glucuronide 7-Sulfate [periplasm] → proton [cytosol] + Hesperetin 3-O-Glucuronide 7-Sulfate [cytosol]. Glucuronate transport in via proton symport Hesperetin 3-O-Glucuronide 7-Sulfate, periplasmatic, no gene assigned.
- Hesperetin 3-O-Glucuronide (Aglycone Of Hesperidin) [extracellular space] ⇌ Hesperetin 3-O-Glucuronide (Aglycone Of Hesperidin) [periplasm]. Hesperetin 3-O-Glucuronide (Aglycone Of Hesperidin) diffusion extracellular to periplasm, no gene assigned.
- proton [periplasm] + Hesperetin 3-O-Glucuronide (Aglycone Of Hesperidin) [periplasm] → proton [cytosol] + Hesperetin 3-O-Glucuronide (Aglycone Of Hesperidin) [cytosol]. Glucuronate transport in via proton symport Hesperetin 3-O-Glucuronide (Aglycone Of Hesperidin), periplasmatic, no gene assigned.
- Hesperetin 3-O-Glucuronide (Aglycone Of Hesperidin) [cytosol] → Hesperetin 3-O-Glucuronide (Aglycone Of Hesperidin) [periplasm]. beta-glucuronidase reaction product export Hesperetin 3-O-Glucuronide (Aglycone Of Hesperidin), periplasmatic, no gene assigned.
- Hesperetin 3-O-Sulfate [cytosol] → Hesperetin 3-O-Sulfate [periplasm]. beta-glucuronidase reaction product export Hesperetin 3-O-Sulfate, periplasmatic, no gene assigned.
- Hesperetin 3-O-Sulfate [extracellular space] ⇌ Hesperetin 3-O-Sulfate [periplasm]. Hesperetin 3-O-Sulfate diffusion extracellular to periplasm, no gene assigned.
- Hesperetin 7-O-Glucuronide 3-Sulfate [extracellular space] ⇌ Hesperetin 7-O-Glucuronide 3-Sulfate [periplasm]. Hesperetin 7-O-Glucuronide 3-Sulfate diffusion extracellular to periplasm, no gene assigned.
- proton [periplasm] + Hesperetin 7-O-Glucuronide 3-Sulfate [periplasm] → proton [cytosol] + Hesperetin 7-O-Glucuronide 3-Sulfate [cytosol]. Glucuronate transport in via proton symport Hesperetin 7-O-Glucuronide 3-Sulfate, periplasmatic, no gene assigned.
- Hesperetin 7-O-Glucuronide (Aglycone Of Hesperidin) [extracellular space] ⇌ Hesperetin 7-O-Glucuronide (Aglycone Of Hesperidin) [periplasm]. Hesperetin 7-O-Glucuronide (Aglycone Of Hesperidin) diffusion extracellular to periplasm, no gene assigned.
- proton [periplasm] + Hesperetin 7-O-Glucuronide (Aglycone Of Hesperidin) [periplasm] → proton [cytosol] + Hesperetin 7-O-Glucuronide (Aglycone Of Hesperidin) [cytosol]. Glucuronate transport in via proton symport Hesperetin 7-O-Glucuronide (Aglycone Of Hesperidin), periplasmatic, no gene assigned.
- Hesperetin 7-O-Glucuronide (Aglycone Of Hesperidin) [cytosol] → Hesperetin 7-O-Glucuronide (Aglycone Of Hesperidin) [periplasm]. beta-glucuronidase reaction product export Hesperetin 7-O-Glucuronide (Aglycone Of Hesperidin), periplasmatic, no gene assigned.
- Hesperetin 7-O-Sulfate [cytosol] → Hesperetin 7-O-Sulfate [periplasm]. beta-glucuronidase reaction product export Hesperetin 7-O-Sulfate, periplasmatic, no gene assigned.
- Hesperetin 7-O-Sulfate [extracellular space] ⇌ Hesperetin 7-O-Sulfate [periplasm]. Hesperetin 7-O-Sulfate diffusion extracellular to periplasm, no gene assigned.
- Hesperetin [cytosol] → Hesperetin [periplasm]. beta-glucuronidase reaction product export Hesperetin, periplasmatic, no gene assigned.
- Hesperetin [extracellular space] ⇌ Hesperetin [periplasm]. Hesperetin diffusion extracellular to periplasm, no gene assigned.
- Hypoxanthine [extracellular space] ⇌ Hypoxanthine [periplasm]. Hypoxanthine diffusion extracellular to periplasm, no gene assigned.
- Hypoxanthine [periplasm] → Hypoxanthine [cytosol]. Hypoxanthine transport irreversible, periplasmatic, no gene assigned.
- proton [extracellular space] ⇌ proton [periplasm]. proton diffusion extracellular to periplasm, no gene assigned.
- ibuprofen acyl glucuronide [extracellular space] ⇌ ibuprofen acyl glucuronide [periplasm]. ibuprofen acyl glucuronide diffusion extracellular to periplasm, no gene assigned.
- proton [periplasm] + ibuprofen acyl glucuronide [periplasm] → proton [cytosol] + ibuprofen acyl glucuronide [cytosol]. Glucuronate transport in via proton symport ibuprofen acyl glucuronide, periplasmatic, no gene assigned.
- ibuprofen-S [cytosol] → ibuprofen-S [periplasm]. beta-glucuronidase reaction product export ibuprofen-S, periplasmatic, no gene assigned.
- ibuprofen-S [extracellular space] ⇌ ibuprofen-S [periplasm]. ibuprofen-S diffusion extracellular to periplasm, no gene assigned.
- L-Idonate [extracellular space] ⇌ L-Idonate [periplasm]. L-Idonate diffusion extracellular to periplasm, no gene assigned.
- proton [periplasm] + L-Idonate [periplasm] ⇌ proton [cytosol] + L-Idonate [cytosol]. L-idonate transport via proton symport, reversible, periplasmatic (EC 3.6.3), no gene assigned.
- L-isoleucine [extracellular space] ⇌ L-isoleucine [periplasm]. L-isoleucine diffusion extracellular to periplasm, no gene assigned.
- ATP [cytosol] + Water [cytosol] + L-isoleucine [periplasm] → ADP [cytosol] + proton [cytosol] + L-isoleucine [cytosol] + hydrogenphosphate [cytosol]. L-isoleucine transport via ABC system, periplasmatic, no gene assigned.
- proton [periplasm] + L-isoleucine [periplasm] ⇌ proton [cytosol] + L-isoleucine [cytosol]. L-isoleucine reversible transport via proton symport, periplasmatic, no gene assigned.
- Indomethacin Glucuronide [extracellular space] ⇌ Indomethacin Glucuronide [periplasm]. Indomethacin Glucuronide diffusion extracellular to periplasm, no gene assigned.
- proton [periplasm] + Indomethacin Glucuronide [periplasm] → proton [cytosol] + Indomethacin Glucuronide [cytosol]. Glucuronate transport in via proton symport Indomethacin Glucuronide, periplasmatic, no gene assigned.
- Indomethacin [cytosol] → Indomethacin [periplasm]. beta-glucuronidase reaction product export Indomethacin, periplasmatic, no gene assigned.
- Indomethacin [extracellular space] ⇌ Indomethacin [periplasm]. Indomethacin diffusion extracellular to periplasm, no gene assigned.
- indole-3-acetate [extracellular space] ⇌ indole-3-acetate [periplasm]. indole-3-acetate diffusion extracellular to periplasm, no gene assigned.
- proton [periplasm] + indole-3-acetate [periplasm] ⇌ proton [cytosol] + indole-3-acetate [cytosol]. Indole-3-acetate transport in via proton symport reversible, periplasmatic, no gene assigned.
- Indole [extracellular space] ⇌ Indole [periplasm]. Indole diffusion extracellular to periplasm, no gene assigned.
- proton [periplasm] + Indole [periplasm] ⇌ proton [cytosol] + Indole [cytosol]. Indole transport via proton symport, reversible, periplasmatic, no gene assigned.
- Inosine [extracellular space] ⇌ Inosine [periplasm]. Inosine diffusion extracellular to periplasm, no gene assigned.
- proton [periplasm] + Inosine [periplasm] ⇌ proton [cytosol] + Inosine [cytosol]. Inosine Transport in via Proton Symport, Reversible, periplasmatic, no gene assigned.
- Indanyl Glucuronide M1 [extracellular space] ⇌ Indanyl Glucuronide M1 [periplasm]. Indanyl Glucuronide M1 diffusion extracellular to periplasm, no gene assigned.
- proton [periplasm] + Indanyl Glucuronide M1 [periplasm] → proton [cytosol] + Indanyl Glucuronide M1 [cytosol]. Glucuronate transport in via proton symport Indanyl Glucuronide M1, periplasmatic, no gene assigned.
- Indinavir [cytosol] → Indinavir [periplasm]. beta-glucuronidase reaction product export Indinavir, periplasmatic, no gene assigned.
- Indinavir [extracellular space] ⇌ Indinavir [periplasm]. Indinavir diffusion extracellular to periplasm, no gene assigned.
- Isethionic acid [extracellular space] ⇌ Isethionic acid [periplasm]. Isethionic acid diffusion extracellular to periplasm, no gene assigned.
- ATP [cytosol] + Water [cytosol] + Isethionic acid [periplasm] → ADP [cytosol] + proton [cytosol] + Isethionic acid [cytosol] + hydrogenphosphate [cytosol]. isethionate transport via ABC system, periplasmatic, no gene assigned.
- Isosorbide 5-Mononitrate 2-Beta-D-Glucuronide [extracellular space] ⇌ Isosorbide 5-Mononitrate 2-Beta-D-Glucuronide [periplasm]. Isosorbide 5-Mononitrate 2-Beta-D-Glucuronide diffusion extracellular to periplasm, no gene assigned.
- proton [periplasm] + Isosorbide 5-Mononitrate 2-Beta-D-Glucuronide [periplasm] → proton [cytosol] + Isosorbide 5-Mononitrate 2-Beta-D-Glucuronide [cytosol]. Glucuronate transport in via proton symport Isosorbide 5-Mononitrate 2-Beta-D-Glucuronide, periplasmatic, no gene assigned.
- Isosorbide 5-Mononitrate [cytosol] → Isosorbide 5-Mononitrate [periplasm]. beta-glucuronidase reaction product export Isosorbide 5-Mononitrate, periplasmatic, no gene assigned.
- Isosorbide 5-Mononitrate [extracellular space] ⇌ Isosorbide 5-Mononitrate [periplasm]. Isosorbide 5-Mononitrate  diffusion extracellular to periplasm, no gene assigned.
- Ketoprofen Glucuronide [extracellular space] ⇌ Ketoprofen Glucuronide [periplasm]. Ketoprofen Glucuronide diffusion extracellular to periplasm, no gene assigned.
- proton [periplasm] + Ketoprofen Glucuronide [periplasm] → proton [cytosol] + Ketoprofen Glucuronide [cytosol]. Glucuronate transport in via proton symport Ketoprofen Glucuronide, periplasmatic, no gene assigned.
- Ketoprofen (2-(3-Benzoylphenyl)Propionic Acid) [cytosol] → Ketoprofen (2-(3-Benzoylphenyl)Propionic Acid) [periplasm]. beta-glucuronidase reaction product export Ketoprofen (2-(3-Benzoylphenyl)Propionic Acid), periplasmatic, no gene assigned.
- Ketoprofen (2-(3-Benzoylphenyl)Propionic Acid) [extracellular space] ⇌ Ketoprofen (2-(3-Benzoylphenyl)Propionic Acid) [periplasm]. Ketoprofen (2-(3-Benzoylphenyl)Propionic Acid) diffusion extracellular to periplasm, no gene assigned.
- potassium [extracellular space] ⇌ potassium [periplasm]. potassium diffusion extracellular to periplasm, no gene assigned.
- potassium [periplasm] ⇌ potassium [cytosol]. potassium transport via uniport reversible (facilitated diffusion), periplasmatic, no gene assigned.
- proton [periplasm] + potassium [cytosol] → proton [cytosol] + potassium [periplasm]. potassium proton antiporter irreversible, periplasmatic, no gene assigned.
- Lactulose [extracellular space] ⇌ Lactulose [periplasm]. Lactulose diffusion extracellular to periplasm, no gene assigned.
- proton [periplasm] + Lactulose [periplasm] ⇌ proton [cytosol] + Lactulose [cytosol]. Lactulose transport via proton symport, periplasmatic, no gene assigned.
- D-lactate [extracellular space] ⇌ D-lactate [periplasm]. D-lactate diffusion extracellular to periplasm, no gene assigned.
- proton [periplasm] + D-lactate [periplasm] ⇌ proton [cytosol] + D-lactate [cytosol]. D-Lactate Transport via Proton Symport, periplasmatic, no gene assigned.
- L-lactate [extracellular space] ⇌ L-lactate [periplasm]. L-lactate diffusion extracellular to periplasm, no gene assigned.
- proton [periplasm] + L-lactate [periplasm] ⇌ proton [cytosol] + L-lactate [cytosol]. L-Lactate Reversible Transport via Proton Symport, periplasmatic, no gene assigned.
- Lactose [extracellular space] ⇌ Lactose [periplasm]. Lactose diffusion extracellular to periplasm, no gene assigned.
- ATP [cytosol] + Water [cytosol] + Lactose [periplasm] → ADP [cytosol] + proton [cytosol] + Lactose [cytosol] + hydrogenphosphate [cytosol]. lactose transport via ABC system (import), periplasmatic, no gene assigned.
- proton [periplasm] + Lactose [periplasm] ⇌ proton [cytosol] + Lactose [cytosol]. Lactose transport via proton symport, periplasmatic, no gene assigned.
- L-cysteate(1-) [extracellular space] ⇌ L-cysteate(1-) [periplasm]. L-cysteate(1-) diffusion extracellular to periplasm, no gene assigned.
- L-cysteate(1-) [periplasm] + ATP [cytosol] + Water [cytosol] → L-cysteate(1-) [cytosol] + ADP [cytosol] + proton [cytosol] + hydrogenphosphate [cytosol]. L-cysteate transport via ABC system, periplasmatic, no gene assigned.
- L-leucine [extracellular space] ⇌ L-leucine [periplasm]. L-leucine diffusion extracellular to periplasm, no gene assigned.
- ATP [cytosol] + Water [cytosol] + L-leucine [periplasm] → ADP [cytosol] + proton [cytosol] + L-leucine [cytosol] + hydrogenphosphate [cytosol]. L-leucine transport via ABC system, periplasmatic, no gene assigned.
- proton [periplasm] + L-leucine [periplasm] ⇌ proton [cytosol] + L-leucine [cytosol]. L-leucine reversible transport via proton symport, periplasmatic, no gene assigned.
- Losartan-E3174/ losartan-M6 [cytosol] → Losartan-E3174/ losartan-M6 [periplasm]. beta-glucuronidase reaction product export Losartan-E3174/ losartan-M6, periplasmatic, no gene assigned.
- Losartan-E3174/ losartan-M6 [extracellular space] ⇌ Losartan-E3174/ losartan-M6 [periplasm]. Losartan-E3174/ losartan-M6 diffusion extracellular to periplasm, no gene assigned.
- Losartan-N1-glucuronide [extracellular space] ⇌ Losartan-N1-glucuronide [periplasm]. Losartan-N1-glucuronide diffusion extracellular to periplasm, no gene assigned.
- proton [periplasm] + Losartan-N1-glucuronide [periplasm] → proton [cytosol] + Losartan-N1-glucuronide [cytosol]. Glucuronate transport in via proton symport Losartan-N1-glucuronide, periplasmatic, no gene assigned.
- Losartan-M4 (glucuronide derivative) [extracellular space] ⇌ Losartan-M4 (glucuronide derivative) [periplasm]. Losartan-M4 (glucuronide derivative) diffusion extracellular to periplasm, no gene assigned.
- proton [periplasm] + Losartan-M4 (glucuronide derivative) [periplasm] → proton [cytosol] + Losartan-M4 (glucuronide derivative) [cytosol]. Glucuronate transport in via proton symport Losartan-M4 (glucuronide derivative), periplasmatic, no gene assigned.
- Losartan-N2-glucuronide / Losartan-M7 [extracellular space] ⇌ Losartan-N2-glucuronide / Losartan-M7 [periplasm]. Losartan-N2-glucuronide / Losartan-M7 diffusion extracellular to periplasm, no gene assigned.
- proton [periplasm] + Losartan-N2-glucuronide / Losartan-M7 [periplasm] → proton [cytosol] + Losartan-N2-glucuronide / Losartan-M7 [cytosol]. Glucuronate transport in via proton symport Losartan-N2-glucuronide / Losartan-M7, periplasmatic, no gene assigned.
- Losartan [cytosol] → Losartan [periplasm]. beta-glucuronidase reaction product export Losartan, periplasmatic, no gene assigned.
- Losartan [extracellular space] ⇌ Losartan [periplasm]. Losartan diffusion extracellular to periplasm, no gene assigned.
- L-lysine [extracellular space] ⇌ L-lysine [periplasm]. L-lysine diffusion extracellular to periplasm, no gene assigned.
- proton [periplasm] + L-lysine [periplasm] ⇌ proton [cytosol] + L-lysine [cytosol]. L-lysine reversible transport via proton symport, periplasmatic, no gene assigned.
- proton [periplasm] + L-lysine [cytosol] → proton [cytosol] + L-lysine [periplasm]. L-lysine transport out via proton antiport (cytoplasm to extracellular), periplasmatic, no gene assigned.
- Glycodeoxycholic Acid [extracellular space] ⇌ Glycodeoxycholic Acid [periplasm]. Glycodeoxycholic Acid diffusion extracellular to periplasm, no gene assigned.
- Maltohexaose [extracellular space] ⇌ Maltohexaose [periplasm]. Maltohexaose diffusion extracellular to periplasm, no gene assigned.
- ATP [cytosol] + Water [cytosol] + Maltohexaose [periplasm] → ADP [cytosol] + proton [cytosol] + Maltohexaose [cytosol] + hydrogenphosphate [cytosol]. maltohexaose transport via ABC system, periplasmatic, no gene assigned.
- maltotriose [extracellular space] ⇌ maltotriose [periplasm]. maltotriose diffusion extracellular to periplasm, no gene assigned.
- ATP [cytosol] + Water [cytosol] + maltotriose [periplasm] → ADP [cytosol] + proton [cytosol] + maltotriose [cytosol] + hydrogenphosphate [cytosol]. Maltotriose transport via ABC system, periplasmatic (EC 3.6.3), no gene assigned.
- Maltose [extracellular space] ⇌ Maltose [periplasm]. Maltose diffusion extracellular to periplasm, no gene assigned.
- ATP [cytosol] + Water [cytosol] + Maltose [periplasm] → ADP [cytosol] + proton [cytosol] + Maltose [cytosol] + hydrogenphosphate [cytosol]. maltose transport via ABC system, periplasmatic (EC 3.6.3.19), no gene assigned.
- Maltose [periplasm] + Phosphoenolpyruvate [cytosol] → Maltose 6-phosphate [cytosol] + Pyruvate [cytosol]. maltose transport via PEP:Pyr PTS, periplasmatic, no gene assigned.
- L-malate [extracellular space] ⇌ L-malate [periplasm]. (S)-malate(2-) diffusion extracellular to periplasm, no gene assigned.
- 2 proton [periplasm] + L-malate [periplasm] → 2 proton [cytosol] + L-malate [cytosol]. Malate transport via proton symport (2 H), periplasmatic, no gene assigned.
- proton [periplasm] + L-malate [periplasm] ⇌ proton [cytosol] + L-malate [cytosol]. L-malate reversible transport via proton symport, periplasmatic, no gene assigned.
- D-Mannose 6-phosphate [extracellular space] ⇌ D-Mannose 6-phosphate [periplasm]. D-Mannose 6-phosphate diffusion extracellular to periplasm, no gene assigned.
- D-Mannose 6-phosphate [periplasm] + 2 hydrogenphosphate [cytosol] → D-Mannose 6-phosphate [cytosol] + 2 hydrogenphosphate [periplasm]. Mannose-6-phosphate transport via phosphate antiport, periplasmatic, no gene assigned.
- mannotriose (beta-1,4) [extracellular space] ⇌ mannotriose (beta-1,4) [periplasm]. mannotriose (beta-1,4) diffusion extracellular to periplasm, no gene assigned.
- ATP [cytosol] + Water [cytosol] + mannotriose (beta-1,4) [periplasm] → ADP [cytosol] + proton [cytosol] + mannotriose (beta-1,4) [cytosol] + hydrogenphosphate [cytosol]. mannotriose transport via ABC transporter, periplasmatic, no gene assigned.
- D-Mannose [extracellular space] ⇌ D-Mannose [periplasm]. D-Mannose diffusion extracellular to periplasm, no gene assigned.
- ATP [cytosol] + Water [cytosol] + D-Mannose [periplasm] → ADP [cytosol] + proton [cytosol] + D-Mannose [cytosol] + hydrogenphosphate [cytosol]. mannose transport via ABC transporter, periplasmatic, no gene assigned.
- D-Mannose [periplasm] + Phosphoenolpyruvate [cytosol] → D-Mannose 6-phosphate [cytosol] + Pyruvate [cytosol]. D-mannose transport via PEP:Pyr PTS, periplasmatic, no gene assigned.
- Midazolam-Glucuronide [extracellular space] ⇌ Midazolam-Glucuronide [periplasm]. Midazolam-Glucuronide diffusion extracellular to periplasm, no gene assigned.
- proton [periplasm] + Midazolam-Glucuronide [periplasm] → proton [cytosol] + Midazolam-Glucuronide [cytosol]. Glucuronate transport in via proton symport Midazolam-glucuronide, periplasmatic, no gene assigned.
- Midazolam Glucuronide [extracellular space] ⇌ Midazolam Glucuronide [periplasm]. Midazolam Glucuronide diffusion extracellular to periplasm, no gene assigned.
- proton [periplasm] + Midazolam Glucuronide [periplasm] → proton [cytosol] + Midazolam Glucuronide [cytosol]. Glucuronate transport in via proton symport Midazolam Glucuronide, periplasmatic, no gene assigned.
- Midazolam [cytosol] → Midazolam [periplasm]. beta-glucuronidase reaction product export Midazolam, periplasmatic, no gene assigned.
- Midazolam [extracellular space] ⇌ Midazolam [periplasm]. Midazolam diffusion extracellular to periplasm, no gene assigned.
- Melibiose [extracellular space] ⇌ Melibiose [periplasm]. Melibiose diffusion extracellular to periplasm, no gene assigned.
- proton [periplasm] + Melibiose [periplasm] ⇌ proton [cytosol] + Melibiose [cytosol]. Melibiose transport in via symport, reversible, periplasmatic, no gene assigned.
- methanol [extracellular space] ⇌ methanol [periplasm]. methanol diffusion extracellular to periplasm, no gene assigned.
- methanol [periplasm] ⇌ methanol [cytosol]. Methanol Diffusion, periplasmatic, no gene assigned.
- L-methionyl-L-alanine [extracellular space] ⇌ L-methionyl-L-alanine [periplasm]. L-methionyl-L-alanine diffusion extracellular to periplasm, no gene assigned.
- ATP [cytosol] + Water [cytosol] + L-methionyl-L-alanine [periplasm] → ADP [cytosol] + proton [cytosol] + L-methionyl-L-alanine [cytosol] + hydrogenphosphate [cytosol]. L-methionyl-L-alanine transport via ABC system, periplasmatic, no gene assigned.
- L-methionine-R-sulfoxide [extracellular space] ⇌ L-methionine-R-sulfoxide [periplasm]. L-methionine-R-sulfoxide diffusion extracellular to periplasm, no gene assigned.
- ATP [cytosol] + Water [cytosol] + L-methionine-R-sulfoxide [periplasm] → ADP [cytosol] + proton [cytosol] + L-methionine-R-sulfoxide [cytosol] + hydrogenphosphate [cytosol]. L-methionine R-oxide transport via ABC system, periplasmatic, no gene assigned.
- L-Methionine Sulfoxide [extracellular space] ⇌ L-Methionine Sulfoxide [periplasm]. L-Methionine Sulfoxide diffusion extracellular to periplasm, no gene assigned.
- ATP [cytosol] + Water [cytosol] + L-Methionine Sulfoxide [periplasm] → ADP [cytosol] + proton [cytosol] + L-Methionine Sulfoxide [cytosol] + hydrogenphosphate [cytosol]. L-methionine S-oxide transport via ABC system, periplasmatic, no gene assigned.
- D-Methionine [extracellular space] ⇌ D-Methionine [periplasm]. D-Methionine diffusion extracellular to periplasm, no gene assigned.
- ATP [cytosol] + Water [cytosol] + D-Methionine [periplasm] → ADP [cytosol] + proton [cytosol] + D-Methionine [cytosol] + hydrogenphosphate [cytosol]. D-methionine transport via ABC system, periplasmatic, no gene assigned.
- L-methionine [extracellular space] ⇌ L-methionine [periplasm]. L-methionine diffusion extracellular to periplasm, no gene assigned.
- ATP [cytosol] + Water [cytosol] + L-methionine [periplasm] → ADP [cytosol] + proton [cytosol] + L-methionine [cytosol] + hydrogenphosphate [cytosol]. L-methionine transport via ABC system, periplasmatic, no gene assigned.
- magnesium [extracellular space] ⇌ magnesium [periplasm]. magnesium diffusion extracellular to periplasm, no gene assigned.
- ATP [cytosol] + Water [cytosol] + magnesium [periplasm] → ADP [cytosol] + proton [cytosol] + magnesium [cytosol] + hydrogenphosphate [cytosol]. magnesium transport via ABC system, periplasmatic, no gene assigned.
- magnesium [cytosol] ⇌ magnesium [periplasm]. magnesium transport in/out via permease (no H+), periplasmatic, no gene assigned.
- Misonidazole Glucuronide [extracellular space] ⇌ Misonidazole Glucuronide [periplasm]. Misonidazole Glucuronide diffusion extracellular to periplasm, no gene assigned.
- proton [periplasm] + Misonidazole Glucuronide [periplasm] → proton [cytosol] + Misonidazole Glucuronide [cytosol]. Glucuronate transport in via proton symport Misonidazole Glucuronide, periplasmatic, no gene assigned.
- Misonidazole [cytosol] → Misonidazole [periplasm]. beta-glucuronidase reaction product export Misonidazole, periplasmatic, no gene assigned.
- Misonidazole [extracellular space] ⇌ Misonidazole [periplasm]. Misonidazole diffusion extracellular to periplasm, no gene assigned.
- Menaquinone 8 [cytosol] ⇌ Menaquinone 8 [periplasm]. Menaquinone Secretion/ Uptake (Menaquinone 8), periplasmatic, no gene assigned.
- Menaquinone 8 [extracellular space] ⇌ Menaquinone 8 [periplasm]. Menaquinone 8 diffusion extracellular to periplasm, no gene assigned.
- Mn2+ [extracellular space] ⇌ Mn2+ [periplasm]. Mn2+ diffusion extracellular to periplasm, no gene assigned.
- proton [periplasm] + Mn2+ [periplasm] → proton [cytosol] + Mn2+ [cytosol]. manganese transport in via proton symport, periplasmatic, no gene assigned.
- D-Mannitol [extracellular space] ⇌ D-Mannitol [periplasm]. D-Mannitol diffusion extracellular to periplasm, no gene assigned.